Desulfovibrio_desulfuricans_G20_SEED_model (yw595/SEED): Threonine and Homoserine Biosynthesis
Organism: Desulfovibrio desulfuricans
4 reactions and 4 genes.

1. ATP:L-aspartate 4-phosphotransferase (rxn00337), EC 2.7.2.4
   ATP + L-Aspartate + H+ <=> ADP + 4-Phospho-L-aspartate  (cytosol)
   Genes: peg.2330

2. L-Aspartate-4-semialdehyde:NADP+ oxidoreductase (phosphorylating) (rxn01643), EC 1.2.1.11
   NADPH + 4-Phospho-L-aspartate => NADP + Phosphate + L-Aspartate4-semialdehyde  (cytosol)
   Genes: peg.1044

3. L-Homoserine:NAD+ oxidoreductase (rxn01301), EC 1.1.1.3
   NAD + L-Homoserine <=> NADH + H+ + L-Aspartate4-semialdehyde  (cytosol)
   Genes: peg.3138

4. O-Phospho-L-homoserine phospho-lyase (adding water) (rxn01069), EC 4.2.99.2
   H2O + O-Phospho-L-homoserine => Phosphate + H+ + L-Threonine  (cytosol)
   Genes: peg.827